Tyrosine metabolism in Saccharomyces cerevisiae S288C
Subsystem of Model Exported from COBRA Toolbox (hongzhonglu/yeast_GEM_multi_omics_analysis), a genome-scale metabolic model of Saccharomyces cerevisiae S288C. It holds 9 reactions and 5 genes.

1. aldehyde dehydrogenase (tryptophol, NAD)
   H+ + indol-3-ylacetaldehyde + NADH -> NAD + tryptophol  (cytoplasm)
   Genes: ADH5 or SFA1 or ADH1

2. formaldehyde dehydrogenase
   formaldehyde + glutathione + NAD -> H+ + NADH + S-formylglutathione  (cytoplasm)
   Genes: SFA1

3. tyrosine transaminase
   3-(4-hydroxyphenyl)pyruvate + L-glutamate <-> 2-oxoglutarate + L-tyrosine  (cytoplasm)
   Genes: ARO8

4. tyrosine transaminase
   3-(4-hydroxyphenyl)pyruvate + L-glutamate -> 2-oxoglutarate + L-tyrosine  (cytoplasm)
   Genes: AAT2

5. acid phosphatase / phosphotransferase
   H2O + O(4)-phospho-L-tyrosine -> L-tyrosine + phosphate  (cytoplasm)

6. 4-Hydroxyphenylpyruvate:oxygen oxidoreductase (hydroxylating,decarboxylating)
   3-(4-hydroxyphenyl)pyruvate + oxygen -> carbon dioxide + homogentisate  (cytoplasm)

7. Homogentisate:oxygen 1,2-oxidoreductase (decyclizing)
   oxygen + homogentisate -> H+ + 4-maleylacetoacetate  (cytoplasm)

8. 4-Maleylacetoacetate cis-trans-isomerase
   4-maleylacetoacetate -> 4-fumarylacetoacetate  (cytoplasm)

9. 4-fumarylacetoacetate fumarylhydrolase
   H2O + 4-fumarylacetoacetate -> fumarate + H+ + acetoacetate  (cytoplasm)